Cardiolipin Biosynthesis CL(i-12:0/i-18:0/i-13:0/a-13:0) (SMP0053128, PW054036)

Organism: Homo sapiens
Category: Disease

Summary:
Cardiolipin (CL) is an important component of the inner mitochondrial membrane where it constitutes about 20% of the total lipid composition. It is essential for the optimal function of numerous enzymes that are involved in mitochondrial energy metabolism. (Wikipedia) Cardiolipin biosynthesis occurs mainly in the mitochondria, but there also exists an alternative synthesis route for CDP-diacylglycerol that takes place in the endoplasmic reticulum. This second route may supplement this pathway. All membrane-localized enzymes are coloured dark green in the image. First, dihydroxyacetone phosphate (or glycerone phosphate) from glycolysis is used by the cytosolic enzyme glycerol-3-phosphate dehydrogenase [NAD(+)] to synthesize sn-glycerol 3-phosphate. Second, the mitochondrial outer membrane enzyme glycerol-3-phosphate acyltransferase esterifies an acyl-group to the sn-1 position of sn-glycerol 3-phosphate to form 1-acyl-sn-glycerol 3-phosphate (lysophosphatidic acid or LPA). Third, the enzyme 1-acyl-sn-glycerol-3-phosphate acyltransferase converts LPA into phosphatidic acid (PA or 1,2-diacyl-sn-glycerol 3-phosphate) by esterifying an acyl-group to the sn-2 position of the glycerol backbone. PA is then transferred to the inner mitochondrial membrane to continue cardiolipin synthesis. Fourth, magnesium-dependent phosphatidate cytidylyltransferase catalyzes the conversion of PA into CDP-diacylglycerol. Fifth, CDP-diacylglycerol--glycerol-3-phosphate 3-phosphatidyltransferase synthesizes phosphatidylglycerophosphate (PGP). Sixth, phosphatidylglycerophosphatase and protein-tyrosine phosphatase dephosphorylates PGP to form phosphatidylglycerol (PG). Last, cardiolipin synthase catalyzes the synthesis of cardiolipin by transferring a phosphatidyl group from a second CDP-diacylglycerol to PG. It requires a divalent metal cation cofactor. Newly synthesized cardiolipins undergo remodeling, a process carried out by the enzyme tafazzin. A mutated tafazzin gene disrupts this post-synthetic remodeling and causes Barth syndrome (BTHS), an X-linked human disease (PMID: 16973164). BTHS patients seem to lack acyl specificity and consequently, many potential cardiolipin species can exist (PMID: 16226238).

Reactions:
1. NADH + Dihydroxyacetone phosphate + Hydrogen Ion => NAD + Glycerol 3-phosphate; catalysed by Glycerol-3-phosphate dehydrogenase [NAD(+)], cytoplasmic (GPD1)
2. Isododecanoyl-CoA + Glycerol 3-phosphate => Coenzyme A + LPA(i-12:0/0:0); catalysed by Glycerol-3-phosphate acyltransferase 1, mitochondrial (GPAM)
3. LPA(i-12:0/0:0) + Isooctadecanoyl-CoA => Coenzyme A + PA(i-12:0/i-18:0); catalysed by 1-acyl-sn-glycerol-3-phosphate acyltransferase epsilon (AGPAT5)
4. Cytidine triphosphate + PA(i-12:0/i-18:0) => CDP-DG(i-12:0/i-18:0) + Pyrophosphate; catalysed by Phosphatidate cytidylyltransferase 2 (CDS2); EC 2.7.7.41
5. CDP-DG(i-12:0/i-18:0) + Glycerol 3-phosphate => Cytidine monophosphate + PGP(i-12:0/i-18:0); catalysed by CDP-diacylglycerol--glycerol-3-phosphate 3-phosphatidyltransferase, mitochondrial (PGS1); EC 2.7.8.5
6. Water + PGP(i-12:0/i-18:0) => PG(i-12:0/i-18:0) + Phosphate; catalysed by Phosphatidylglycerophosphatase and protein-tyrosine phosphatase 1 (PTPMT1)
7. CDP-DG(i-13:0/a-13:0) + PG(i-12:0/i-18:0) => Cytidine monophosphate + CL(i-12:0/i-18:0/i-13:0/a-13:0); catalysed by Cardiolipin synthase (CRLS1)

Linked pathways:
Glycolysis via Dihydroxyacetone phosphate

Proteins:
Phosphatidate cytidylyltransferase 2 (CDS2, O95674); Cardiolipin synthase (CRLS1, Q9UJA2); CDP-diacylglycerol--glycerol-3-phosphate 3-phosphatidyltransferase, mitochondrial (PGS1, Q32NB8); Glycerol-3-phosphate acyltransferase 1, mitochondrial (GPAM, Q9HCL2); Glycerol-3-phosphate dehydrogenase [NAD(+)], cytoplasmic (GPD1, P21695); Phosphatidylglycerophosphatase and protein-tyrosine phosphatase 1 (PTPMT1, Q8WUK0); 1-acyl-sn-glycerol-3-phosphate acyltransferase epsilon (AGPAT5, Q9NUQ2)

Metabolites:
CDP-DG(i-12:0/i-18:0); CDP-DG(i-13:0/a-13:0); CL(i-12:0/i-18:0/i-13:0/a-13:0); Coenzyme A; Cytidine monophosphate; Cytidine triphosphate; Dihydroxyacetone phosphate; Glycerol 3-phosphate; Hydrogen Ion; Isododecanoyl-CoA; Isooctadecanoyl-CoA; LPA(i-12:0/0:0); NAD; NADH; PA(i-12:0/i-18:0); PG(i-12:0/i-18:0); PGP(i-12:0/i-18:0); Phosphate; Pyrophosphate; Water

References:
PMID 16678169, PMID 21173190, PMID 22409430, PMID 18238778, PMID 16460752, PMID 24549054, PMID 7772607, PMID 14702039, PMID 17974005